Transport, extracellular in Clostridioides difficile QCD 37x79 (part 1 of 2)
Subsystem of AGORA2 Clostridioides difficile QCD 37x79, a genome-scale metabolic model of Clostridioides difficile QCD 37x79, version 2.01. It holds 179 reactions and 209 genes.

1. 2-methylbutyrate transport via proton symport (2MBUTt2r)
   2-methylbutyrate [extracellular space] + H+ [extracellular space] <-> 2-methylbutyrate [cytosol] + H+ [cytosol]

2. trans-4-hydroxy-L-proline transport (4HPRO_LTt)
   trans-4-hydroxy-L-proline [extracellular space] + H+ [extracellular space] <-> trans-4-hydroxy-L-proline [cytosol] + H+ [cytosol]

3. 5-Aminopentanoate transport via proton symport (5APTNt2r)
   5-Aminopentanoate [extracellular space] + H+ [extracellular space] <-> 5-Aminopentanoate [cytosol] + H+ [cytosol]

4. Transport of 4-Aminobutyrate  via Proton Symport, Reversible (ABUTt2r)
   4-Aminobutanoate [extracellular space] + H+ [extracellular space] <-> 4-Aminobutanoate [cytosol] + H+ [cytosol]

5. Acetaldehyde Reversible Transport (ACALDt)
   Acetaldehyde [extracellular space] <-> Acetaldehyde [cytosol]

6. N-Acetyl-D-glucosamine transport via PEP:Pyr PTS (ACGApts), EC 2.7.1.69
   N-acetyl-D-glucosamine [extracellular space] + Phosphoenolpyruvate [cytosol] -> N-acetyl-D-glucosamine 6-phosphate(2-) [cytosol] + Pyruvate [cytosol]
   Genes: (AEC_RS0216855 or AEC_RS0216910) and unknown gene and (AEC_RS0216855 or AEC_RS0216910) and AEC_RS0215395

7. Transport of Pyruvate Reversible via Proton Symport (PYRt2r)
   H+ [extracellular space] + Pyruvate [extracellular space] <-> H+ [cytosol] + Pyruvate [cytosol]

8. acetate transporter (ACtr)
   Acetate [extracellular space] <-> Acetate [cytosol]

9. adenine transport in via proton symport (ADEt2)
   Adenine [extracellular space] + H+ [extracellular space] -> Adenine [cytosol] + H+ [cytosol]

10. L-alanyl-L-aspartate transport via ABC system (ALAASPabc)
   L-alanyl-L-aspartate [extracellular space] + ATP [cytosol] + H2O [cytosol] -> ADP [cytosol] + L-alanyl-L-aspartate [cytosol] + H+ [cytosol] + phosphate [cytosol]
   Genes: (AEC_RS0205930 or AEC_RS0214955) or (AEC_RS0214975 or AEC_RS0205915) or (AEC_RS0214960 or AEC_RS0205925) or (AEC_RS0214965 or AEC_RS0205920)

11. L-alanyl-L-glutamine transport via ABC system (ALAGLNabc)
   L-alanyl-L-glutamine [extracellular space] + ATP [cytosol] + H2O [cytosol] -> ADP [cytosol] + L-alanyl-L-glutamine [cytosol] + H+ [cytosol] + phosphate [cytosol]
   Genes: (AEC_RS0214955 or AEC_RS0205930) or (AEC_RS0214975 or AEC_RS0205915) or (AEC_RS0214960 or AEC_RS0205925) or (AEC_RS0214965 or AEC_RS0205920)

12. L-alanyl-L-glutamate transport via ABC system (ALAGLUabc)
   L-alanyl-L-glutamate [extracellular space] + ATP [cytosol] + H2O [cytosol] -> ADP [cytosol] + L-alanyl-L-glutamate [cytosol] + H+ [cytosol] + phosphate [cytosol]
   Genes: (AEC_RS0205930 or AEC_RS0214955) or (AEC_RS0214975 or AEC_RS0205915) or (AEC_RS0214960 or AEC_RS0205925) or (AEC_RS0214965 or AEC_RS0205920)

13. L-alanylglycine transport via ABC system (ALAGLYabc)
   L-alanylglycine [extracellular space] + ATP [cytosol] + H2O [cytosol] -> ADP [cytosol] + L-alanylglycine [cytosol] + H+ [cytosol] + phosphate [cytosol]
   Genes: (AEC_RS0205930 or AEC_RS0214955) or (AEC_RS0214975 or AEC_RS0205915) or (AEC_RS0205925 or AEC_RS0214960) or (AEC_RS0205920 or AEC_RS0214965)

14. L-alanyl-L-histidine transport via ABC system (ALAHISabc)
   L-alanyl-L-histidine [extracellular space] + ATP [cytosol] + H2O [cytosol] -> ADP [cytosol] + L-alanyl-L-histidine [cytosol] + H+ [cytosol] + phosphate [cytosol]
   Genes: (AEC_RS0214955 or AEC_RS0205930) or (AEC_RS0205915 or AEC_RS0214975) or (AEC_RS0214960 or AEC_RS0205925) or (AEC_RS0205920 or AEC_RS0214965)

15. L-alanyl-L-leucine transport via ABC system (ALALEUabc)
   L-alanyl-L-leucine [extracellular space] + ATP [cytosol] + H2O [cytosol] -> ADP [cytosol] + L-alanyl-L-leucine [cytosol] + H+ [cytosol] + phosphate [cytosol]
   Genes: (AEC_RS0214955 or AEC_RS0205930) or (AEC_RS0205915 or AEC_RS0214975) or (AEC_RS0205925 or AEC_RS0214960) or (AEC_RS0214965 or AEC_RS0205920)

16. L-alanyl-L-threonine transport via ABC system (ALATHRabc)
   L-alanyl-L-threonine [extracellular space] + ATP [cytosol] + H2O [cytosol] -> ADP [cytosol] + L-alanyl-L-threonine [cytosol] + H+ [cytosol] + phosphate [cytosol]
   Genes: (AEC_RS0214955 or AEC_RS0205930) or (AEC_RS0214975 or AEC_RS0205915) or (AEC_RS0205925 or AEC_RS0214960) or (AEC_RS0214965 or AEC_RS0205920)

17. L-alanine transport in via proton symport (ALAt2)
   L-alanine [extracellular space] + H+ [extracellular space] -> L-alanine [cytosol] + H+ [cytosol]
   Genes: AEC_RS0210250

18. Alanine-Sodium symporter (ALAt4r)
   L-alanine [extracellular space] + Sodium [extracellular space] <-> L-alanine [cytosol] + Sodium [cytosol]
   Genes: AEC_RS0213700

19. Allatoin transport in via proton symport (ALLTNt2r)
   Allantoin [extracellular space] + H+ [extracellular space] <-> Allantoin [cytosol] + H+ [cytosol]
   Genes: AEC_RS0210355

20. arbutin transport via PEP:Pyr PTS (ARBTpts)
   Arbutin [extracellular space] + Phosphoenolpyruvate [cytosol] -> Arbutin 6-phosphate [cytosol] + Pyruvate [cytosol]
   Genes: (AEC_RS0217090 or AEC_RS0216890 or AEC_RS0217000 or AEC_RS0205725) and unknown gene and AEC_RS0215395 and (AEC_RS0205725 or AEC_RS0217090 or AEC_RS0217000 or AEC_RS0216890) and (AEC_RS0217090 or AEC_RS0216890 or AEC_RS0217000 or AEC_RS0205725)

21. L-arabinose transport via ABC system (ARBabc), EC 3.6.3.17
   L-arabinose [extracellular space] + ATP [cytosol] + H2O [cytosol] -> ADP [cytosol] + L-arabinose [cytosol] + H+ [cytosol] + phosphate [cytosol]
   Genes: AEC_RS0218875 or AEC_RS0213885

22. L-arginine transport via ABC system (ARGabc), EC 3.6.3.21
   L-arginine [extracellular space] + ATP [cytosol] + H2O [cytosol] -> ADP [cytosol] + L-arginine [cytosol] + H+ [cytosol] + phosphate [cytosol]
   Genes: 479834.4.188_30.peg or 479834.4.189_30.peg

23. Y+Lat2 Utilized Transport (r1667)
   L-arginine [extracellular space] + Ornithine [cytosol] <-> L-arginine [cytosol] + Ornithine [extracellular space]
   Genes: 479834.4.1177.peg or 479834.4.2594.peg

24. arsenite transport via diffusion (ASO3t)
   arsenite [extracellular space] <-> arsenite [cytosol]
   Genes: AEC_RS0210245

25. Arsenate transport via permease (ASO4t)
   arsenate [extracellular space] <-> arsenate [cytosol]
   Genes: AEC_RS0210245

26. L-aspartate reversible transport via proton symport (ASPt2r)
   L-aspartate [extracellular space] + H+ [extracellular space] <-> L-aspartate [cytosol] + H+ [cytosol]

27. Transport of (R)-3-hydroxybutanoate [extraorganism-cytosol](passive) (BHBtp)
   (R)-3-hydroxybutyrate [extracellular space] <-> (R)-3-hydroxybutyrate [cytosol]
   Genes: AEC_RS0215005 or AEC_RS0205655

28. butanesulfonate transport via ABC system (BUTSO3abc)
   ATP [cytosol] + butanesulfonate [extracellular space] + H2O [cytosol] -> ADP [cytosol] + butanesulfonate [cytosol] + H+ [cytosol] + phosphate [cytosol]
   Genes: (AEC_RS0216330 or AEC_RS0208765) and (AEC_RS0208770 or AEC_RS0216325 or AEC_RS0206290) and (AEC_RS0216320 or AEC_RS0213380 or AEC_RS0208775)

29. Butyrate Transport via Proton Symport, Reversible (BUTt2r)
   Butyrate [extracellular space] + H+ [extracellular space] <-> Butyrate [cytosol] + H+ [cytosol]

30. Calcium transport via proton antiport, irreversible (CAt4i)
   calcium(2+) [extracellular space] + H+ [cytosol] -> calcium(2+) [cytosol] + H+ [extracellular space]

31. Cob(1)alamin transport via ABC system (CBL1abc), EC 3.6.3.33
   ATP [cytosol] + Cob(I)alamin [extracellular space] + H2O [cytosol] -> ADP [cytosol] + Cob(I)alamin [cytosol] + H+ [cytosol] + phosphate [cytosol]
   Genes: AEC_RS0216380 and AEC_RS0216360 and unknown gene and (AEC_RS0216365 or AEC_RS0216375)

32. Cob(II)alamin transport via ABC system (CBL2abc)
   ATP [cytosol] + Cob(II)alamin [extracellular space] + H2O [cytosol] -> ADP [cytosol] + Cob(II)alamin [cytosol] + H+ [cytosol] + phosphate [cytosol]
   Genes: (AEC_RS0216365 or AEC_RS0216375) and AEC_RS0216380 and AEC_RS0216360

33. cadmium transport out via ABC system (CD2abc1), EC 3.6.3.3, 3.6.3.46
   ATP [cytosol] + Cadmium [cytosol] + H2O [cytosol] -> ADP [cytosol] + Cadmium [extracellular space] + H+ [cytosol] + phosphate [cytosol]
   Genes: AEC_RS0204515 or AEC_RS0209945 or AEC_RS0215825

34. cellobiose transport via PEPPyr PTS (CELBpts)
   cellobiose [extracellular space] + Phosphoenolpyruvate [cytosol] -> 6-Phospho-beta-D-glucosyl-(1,4)-D-glucose [cytosol] + Pyruvate [cytosol]
   Genes: ((AEC_RS0216810 or AEC_RS0216085 or AEC_RS0220240 or AEC_RS0205960 or AEC_RS0202425) and (AEC_RS0220255 or AEC_RS0202435 or AEC_RS0205955 or WP_009887974.1 or AEC_RS0220230 or AEC_RS0216620 or AEC_RS0219020 or AEC_RS0216100 or AEC_RS0216815)) or (AEC_RS0220245 or AEC_RS0219025 or AEC_RS0209765 or AEC_RS0202430 or AEC_RS0216105)

35. L-cysteinylglycine transport via ABC system (CGLYabc)
   ATP [cytosol] + L-cysteinylglycine [extracellular space] + H2O [cytosol] -> ADP [cytosol] + L-cysteinylglycine [cytosol] + H+ [cytosol] + phosphate [cytosol]
   Genes: (AEC_RS0214955 or AEC_RS0205930) or (AEC_RS0214975 or AEC_RS0205915) or (AEC_RS0214960 or AEC_RS0205925) or (AEC_RS0214965 or AEC_RS0205920)

36. methanethiol diffusion (CH4St)
   Methanethiol [cytosol] <-> Methanethiol [extracellular space]

37. choline transport via ABC system (CHLabc)
   ATP [cytosol] + Choline [extracellular space] + H2O [cytosol] -> ADP [cytosol] + Choline [cytosol] + H+ [cytosol] + phosphate [cytosol]
   Genes: AEC_RS0206170 and unknown genes

38. Choline ABC transport (CHOLabc)
   ATP [cytosol] + Choline sulfate [extracellular space] + H2O [cytosol] -> ADP [cytosol] + Choline sulfate [cytosol] + H+ [cytosol] + phosphate [cytosol]
   Genes: AEC_RS0206170 and unknown genes

39. CO2 Transporter via Diffusion (CO2t)
   CO2 [extracellular space] <-> CO2 [cytosol]

40. cobalt transport in/out via permease (no H+) (COBALTt5)
   Co2+ [cytosol] <-> Co2+ [extracellular space]
   Genes: AEC_RS0210940

41. L-carnitine transport via ABC system (CRNabc)
   ATP [cytosol] + L-Carnitine [extracellular space] + H2O [cytosol] -> ADP [cytosol] + L-Carnitine [cytosol] + H+ [cytosol] + phosphate [cytosol]
   Genes: unknown genes and AEC_RS0206170

42. chromate transport out via proton antiport (CRO4t3)
   chromate [cytosol] + H+ [extracellular space] <-> chromate [extracellular space] + H+ [cytosol]
   Genes: AEC_RS0218175 or AEC_RS0218180

43. cytosine transport in via proton symport (CSNt2)
   cytosine [extracellular space] + H+ [extracellular space] -> cytosine [cytosol] + H+ [cytosol]
   Genes: ((AEC_RS0215315 or WP_009890996.1 or WP_003430189.1) and unknown gene) or AEC_RS0210355

44. L-cysteine reversible transport via proton symport (CYSt2r)
   L-cysteine [extracellular space] + H+ [extracellular space] <-> L-cysteine [cytosol] + H+ [cytosol]

45. D-Alanine Transport via Proton Symport (DALAt2r)
   D-alanine [extracellular space] + H+ [extracellular space] <-> D-alanine [cytosol] + H+ [cytosol]
   Genes: AEC_RS0210250

46. 2-dehydro-3-deoxy-D-gluconate transport via proton symport, reversible (DDGLCNt2r)
   2-Dehydro-3-deoxy-D-gluconate [extracellular space] + H+ [extracellular space] <-> 2-Dehydro-3-deoxy-D-gluconate [cytosol] + H+ [cytosol]
   Genes: AEC_RS0216035 or AEC_RS0216405

47. Gemcitabine (2,2-difluorodeoxycytidine) Purine nucleoside ABC transporter (DFDCYTDabc)
   ATP [cytosol] + Gemcitabine [extracellular space] + H2O [cytosol] -> ADP [cytosol] + Gemcitabine [cytosol] + H+ [cytosol] + phosphate [cytosol]

48. 2,2-Difluorodeoxyuridine export (DFDURIte)
   2,2-Difluorodeoxyuridine [cytosol] -> 2,2-Difluorodeoxyuridine [extracellular space]

49. 5,6-Dihydro 5-Fluoro Uracil Transport via Faciliated Diffusion (DH5FURAt)
   5,6-Dihydro-5-fluorouracil [extracellular space] <-> 5,6-Dihydro-5-fluorouracil [cytosol]
   Genes: 479834.4.2714.peg

50. Deoxyribose transport via ABC system (DRIBabc)
   ATP [cytosol] + 2-deoxy-D-ribose [extracellular space] + H2O [cytosol] -> ADP [cytosol] + 2-deoxy-D-ribose [cytosol] + H+ [cytosol] + phosphate [cytosol]
   Genes: (AEC_RS0209685 or AEC_RS0203300) and (AEC_RS0209690 or AEC_RS0203290) and (AEC_RS0203295 or AEC_RS0209680) and unknown gene

51. D-Lactate Transport via Proton Symport (D_LACt2)
   H+ [extracellular space] + D-lactate [extracellular space] <-> H+ [cytosol] + D-lactate [cytosol]

52. Ethanolamine transport in via proton symport (ETHAt2)
   Ethanolamine [extracellular space] + H+ [extracellular space] -> Ethanolamine [cytosol] + H+ [cytosol]
   Genes: AEC_RS0211190

53. ethanesulfonate transport via ABC system (ETHSO3abc)
   ATP [cytosol] + ethanesulfonate [extracellular space] + H2O [cytosol] -> ADP [cytosol] + ethanesulfonate [cytosol] + H+ [cytosol] + phosphate [cytosol]
   Genes: (AEC_RS0208765 or AEC_RS0216330) and (AEC_RS0208775 or AEC_RS0216320 or AEC_RS0213380) and (AEC_RS0208770 or AEC_RS0206290 or AEC_RS0216325)

54. ethanol reversible transport via proton symport (ETOHt2r)
   Ethanol [extracellular space] + H+ [extracellular space] <-> Ethanol [cytosol] + H+ [cytosol]

55. iron (II) transport via ABC system (FE2abc)
   ATP [cytosol] + Fe2+ [extracellular space] + H2O [cytosol] -> ADP [cytosol] + Fe2+ [cytosol] + H+ [cytosol] + phosphate [cytosol]
   Genes: WP_009891748.1 or AEC_RS0218035 or AEC_RS0208950 or AEC_RS0208750

56. iron (III) transport via ABC system (FE3abc), EC 3.6.3.30
   ATP [cytosol] + Fe3+ [extracellular space] + H2O [cytosol] -> ADP [cytosol] + Fe3+ [cytosol] + H+ [cytosol] + phosphate [cytosol]

57. Ferrichrome transport via ABC module (FECRMabc)
   ATP [cytosol] + Ferrichrome [extracellular space] + H2O [cytosol] -> ADP [cytosol] + Ferrichrome [cytosol] + H+ [cytosol] + phosphate [cytosol]
   Genes: (AEC_RS0210000 or AEC_RS0209995) and AEC_RS0210010 and AEC_RS0210005

58. Folate Transport by ABCa11 (FOLABCCte)
   ATP [cytosol] + Folate [cytosol] + H2O [cytosol] -> ADP [cytosol] + Folate [extracellular space] + H+ [cytosol] + phosphate [cytosol]
   Genes: 479834.4.1932_27.peg

59. formate transport in via proton symport (FORt2r)
   Formate [extracellular space] + H+ [extracellular space] <-> Formate [cytosol] + H+ [cytosol]
   Genes: AEC_RS0218805 or AEC_RS0212735

60. D-fructose transport via PEP:Pyr PTS (FRUpts)
   D-Fructose [extracellular space] + Phosphoenolpyruvate [cytosol] -> D-Fructose 1-phosphate [cytosol] + Pyruvate [cytosol]
   Genes: (AEC_RS0217135 or AEC_RS0212925 or AEC_RS0216455 or AEC_RS0202800 or AEC_RS0214435) and (AEC_RS0212925 or AEC_RS0214435 or AEC_RS0202795 or AEC_RS0217135) and (AEC_RS0217135 or AEC_RS0216460 or AEC_RS0202790 or AEC_RS0214050 or AEC_RS0214435 or AEC_RS0212925) and AEC_RS0215395 and unknown gene

61. Galactitol transport via PEP:Pyr PTS (GALTpts)
   galactitol [extracellular space] + Phosphoenolpyruvate [cytosol] -> Galactitol 1-phosphate [cytosol] + Pyruvate [cytosol]
   Genes: (AEC_RS0212980 or AEC_RS0213165 or AEC_RS0201910) and (AEC_RS0213170 or AEC_RS0201905 or AEC_RS0212985 or AEC_RS0206735) and AEC_RS0215395 and unknown gene and (AEC_RS0213175 or AEC_RS0212990 or AEC_RS0201900)

62. D-glucosamine transport via PEP:Pyr PTS (GAMpts)
   D-Glucosamine [extracellular space] + Phosphoenolpyruvate [cytosol] -> D-Glucosamine 6-phosphate [cytosol] + Pyruvate [cytosol]
   Genes: AEC_RS0215395 and unknown gene

63. Glycoaldehydye reversible transport (GCALDt)
   glycolaldehyde [extracellular space] <-> glycolaldehyde [cytosol]

64. D-glucose transport via ABC system (GLCabc), EC 3.6.3.17
   ATP [cytosol] + D-glucose [extracellular space] + H2O [cytosol] -> ADP [cytosol] + D-glucose [cytosol] + H+ [cytosol] + phosphate [cytosol]
   Genes: AEC_RS0218875 or AEC_RS0213885

65. D-glucose transport via PEP:Pyr PTS (GLCpts)
   D-glucose [extracellular space] + Phosphoenolpyruvate [cytosol] -> D-Glucose 6-phosphate [cytosol] + Pyruvate [cytosol]
   Genes: ((AEC_RS0216920 or AEC_RS0214940 or AEC_RS0216665 or AEC_RS0214170 or AEC_RS0216515) and AEC_RS0214940 and AEC_RS0214940) or (AEC_RS0214940 and (AEC_RS0216515 or AEC_RS0214170 or AEC_RS0216665 or AEC_RS0214940 or AEC_RS0216920) and unknown gene and AEC_RS0215395 and AEC_RS0214940) or ((AEC_RS0207970 or AEC_RS0214160 or AEC_RS0216530) and (AEC_RS0216530 or AEC_RS0214160 or AEC_RS0207970))

66. L-glutamate transport via proton symport, reversible (GLUt2r)
   L-glutamate [extracellular space] + H+ [extracellular space] <-> L-glutamate [cytosol] + H+ [cytosol]
   Genes: AEC_RS0215075

67. Glycyl-L-asparagine transport via ABC system (GLYASNabc)
   ATP [cytosol] + Glycyl-L-asparagine [extracellular space] + H2O [cytosol] -> ADP [cytosol] + Glycyl-L-asparagine [cytosol] + H+ [cytosol] + phosphate [cytosol]
   Genes: (AEC_RS0205930 or AEC_RS0214955) or (AEC_RS0214975 or AEC_RS0205915) or (AEC_RS0214960 or AEC_RS0205925) or (AEC_RS0205920 or AEC_RS0214965)

68. Glycyl-L-aspartate transport via ABC system (GLYASPabc)
   ATP [cytosol] + Glycyl-L-aspartate [extracellular space] + H2O [cytosol] -> ADP [cytosol] + Glycyl-L-aspartate [cytosol] + H+ [cytosol] + phosphate [cytosol]
   Genes: (AEC_RS0214955 or AEC_RS0205930) or (AEC_RS0214975 or AEC_RS0205915) or (AEC_RS0214960 or AEC_RS0205925) or (AEC_RS0214965 or AEC_RS0205920)

69. Glycine betaine transport via ABC system (GLYBabc)
   ATP [cytosol] + glycine betaine [extracellular space] + H2O [cytosol] -> ADP [cytosol] + glycine betaine [cytosol] + H+ [cytosol] + phosphate [cytosol]
   Genes: AEC_RS0217705 or AEC_RS0206175

70. Glycine betaine transport via proton symport, reversible (GLYBt2r)
   glycine betaine [extracellular space] + H+ [extracellular space] <-> glycine betaine [cytosol] + H+ [cytosol]

71. sn-Glycerol 3-phosphate transport via ABC system (GLYC3Pabc), EC 3.6.3.20
   ATP [cytosol] + Glycerol 3-phosphate [extracellular space] + H2O [cytosol] -> ADP [cytosol] + Glycerol 3-phosphate [cytosol] + H+ [cytosol] + phosphate [cytosol]
   Genes: (AEC_RS0218860 or AEC_RS0205370) or AEC_RS0218865

72. Gly-Cys ABC transporter (GLYCYSabc)
   ATP [cytosol] + Gly-Cys [extracellular space] + H2O [cytosol] -> ADP [cytosol] + Gly-Cys [cytosol] + H+ [cytosol] + phosphate [cytosol]
   Genes: (AEC_RS0205930 or AEC_RS0214955) or (AEC_RS0205915 or AEC_RS0214975) or (AEC_RS0205925 or AEC_RS0214960) or (AEC_RS0205920 or AEC_RS0214965)

73. Glycyl-L-glutamine transport via ABC system (GLYGLNabc)
   ATP [cytosol] + Glycyl-L-glutamine [extracellular space] + H2O [cytosol] -> ADP [cytosol] + Glycyl-L-glutamine [cytosol] + H+ [cytosol] + phosphate [cytosol]
   Genes: (AEC_RS0214955 or AEC_RS0205930) or (AEC_RS0205915 or AEC_RS0214975) or (AEC_RS0214960 or AEC_RS0205925) or (AEC_RS0214965 or AEC_RS0205920)

74. Glycyl-L-glutamate transport via ABC system (GLYGLUabc)
   ATP [cytosol] + Glycyl-L-glutamate [extracellular space] + H2O [cytosol] -> ADP [cytosol] + Glycyl-L-glutamate [cytosol] + H+ [cytosol] + phosphate [cytosol]
   Genes: (AEC_RS0214955 or AEC_RS0205930) or (AEC_RS0214975 or AEC_RS0205915) or (AEC_RS0214960 or AEC_RS0205925) or (AEC_RS0205920 or AEC_RS0214965)

75. Transport of Glycylleucine by the Apical Pept1 Amino Acid Transporters (GLYLEUPEPT1tc)
   Glycylleucine [extracellular space] + H+ [extracellular space] -> Glycylleucine [cytosol] + H+ [cytosol]
   Genes: (AEC_RS0214955 or AEC_RS0205930) or (AEC_RS0214975 or AEC_RS0205915) or (AEC_RS0205925 or AEC_RS0214960) or (AEC_RS0214965 or AEC_RS0205920)

76. Glycyl-L-methionine transport via ABC system (GLYMETabc)
   ATP [cytosol] + Glycyl-L-methionine [extracellular space] + H2O [cytosol] -> ADP [cytosol] + Glycyl-L-methionine [cytosol] + H+ [cytosol] + phosphate [cytosol]
   Genes: (AEC_RS0205930 or AEC_RS0214955) or (AEC_RS0205915 or AEC_RS0214975) or (AEC_RS0205925 or AEC_RS0214960) or (AEC_RS0214965 or AEC_RS0205920)

77. Glycyl-L-phenylalanine transport via ABC system (GLYPHEabc)
   ATP [cytosol] + Glycylphenylalanine [extracellular space] + H2O [cytosol] -> ADP [cytosol] + Glycylphenylalanine [cytosol] + H+ [cytosol] + phosphate [cytosol]
   Genes: (AEC_RS0205930 or AEC_RS0214955) or (AEC_RS0205915 or AEC_RS0214975) or (AEC_RS0214960 or AEC_RS0205925) or (AEC_RS0214965 or AEC_RS0205920)

78. Glycyl-L-proline transport via ABC system (GLYPROabc)
   ATP [cytosol] + Glycylproline [extracellular space] + H2O [cytosol] -> ADP [cytosol] + Glycylproline [cytosol] + H+ [cytosol] + phosphate [cytosol]
   Genes: (AEC_RS0205930 or AEC_RS0214955) or (AEC_RS0214975 or AEC_RS0205915) or (AEC_RS0214960 or AEC_RS0205925) or (AEC_RS0214965 or AEC_RS0205920)

79. Glycyl-L-tyrosine transport via ABC system (GLYTYRabc)
   ATP [cytosol] + Glycyl-L-tyrosine [extracellular space] + H2O [cytosol] -> ADP [cytosol] + Glycyl-L-tyrosine [cytosol] + H+ [cytosol] + phosphate [cytosol]
   Genes: (AEC_RS0214955 or AEC_RS0205930) or (AEC_RS0214975 or AEC_RS0205915) or (AEC_RS0214960 or AEC_RS0205925) or (AEC_RS0214965 or AEC_RS0205920)

80. Glycine Reversible Transport via Proton Symport (GLYt2r)
   Glycine [extracellular space] + H+ [extracellular space] <-> Glycine [cytosol] + H+ [cytosol]

81. H2O Transport via Diffusion (H2Ot)
   H2O [extracellular space] <-> H2O [cytosol]

82. hydrogen transport (H2td)
   Hydrogen [cytosol] <-> Hydrogen [extracellular space]

83. Heme transport via ABC system (HEMEti), EC 3.6.3.41
   ATP [cytosol] + H2O [cytosol] + Protoheme [extracellular space] -> ADP [cytosol] + H+ [cytosol] + Protoheme [cytosol] + phosphate [cytosol]

84. hexanesulfonate transport via ABC system (HEXSabc)
   ATP [cytosol] + H2O [cytosol] + hexanesulfonate [extracellular space] -> ADP [cytosol] + H+ [cytosol] + hexanesulfonate [cytosol] + phosphate [cytosol]
   Genes: (AEC_RS0216330 or AEC_RS0208765) and (AEC_RS0208770 or AEC_RS0206290 or AEC_RS0216325) and (AEC_RS0208775 or AEC_RS0213380 or AEC_RS0216320)

85. Mercury (Hg+2) ABC transporter (HG2abc)
   ATP [cytosol] + H2O [cytosol] + Hg2+ [cytosol] -> ADP [cytosol] + H+ [cytosol] + Hg2+ [extracellular space] + phosphate [cytosol]
   Genes: AEC_RS0209945 or AEC_RS0215825 or AEC_RS0204515